ecModel (SysBioChalmers/EnzymeConstrained_humanModels): Sphingolipid metabolism (part 2 of 2)
Organism: Homo sapiens
233 reactions and 100 genes.

131. (No1) (HMR_8186No1)
   GD2 [Golgi apparatus] + UDP-galactose [Golgi apparatus] + 5.4616e-08 prot_O96024 [extracellular] → GD1b [Golgi apparatus] + H+ [Golgi apparatus] + UDP [Golgi apparatus]
   Genes: B3GALT4

132. (arm) (arm_HMR_8189)
   CMP-N-acetylneuraminate + GD1b → pmet_HMR_8189  (Golgi apparatus)
   Genes: ST3GAL1 or ST3GAL4 or ST3GAL2

133. (No1) (HMR_8189No1)
   8.6806e-06 prot_Q11201 [extracellular] + pmet_HMR_8189 [Golgi apparatus] → CMP [Golgi apparatus] + GT1b [Golgi apparatus] + H+ [Golgi apparatus]
   Genes: ST3GAL1

134. (No1) (HMR_8178No1)
   CMP-N-acetylneuraminate [Golgi apparatus] + GT1b [Golgi apparatus] + 0.00047081 prot_Q969X2 [extracellular] → CMP [Golgi apparatus] + GQ1balpha [Golgi apparatus] + H+ [Golgi apparatus]
   Genes: ST6GALNAC6

135. (No1) (HMR_8181No1)
   CMP-N-acetylneuraminate [Golgi apparatus] + GT1b [Golgi apparatus] + 0.00047081 prot_O15466 [extracellular] → CMP [Golgi apparatus] + GQ1b [Golgi apparatus] + H+ [Golgi apparatus]
   Genes: ST8SIA5

136. (No2) (HMR_8189No2)
   0.00047081 prot_Q11206 [extracellular] + pmet_HMR_8189 [Golgi apparatus] → CMP [Golgi apparatus] + GT1b [Golgi apparatus] + H+ [Golgi apparatus]
   Genes: ST3GAL4

137. (No3) (HMR_8189No3)
   8.6806e-06 prot_Q16842 [extracellular] + pmet_HMR_8189 [Golgi apparatus] → CMP [Golgi apparatus] + GT1b [Golgi apparatus] + H+ [Golgi apparatus]
   Genes: ST3GAL2

138. (No1) (HMR_8190No1)
   GM3 [Golgi apparatus] + UDP-N-acetyl-D-galactosamine [Golgi apparatus] + 3.0418e-08 prot_Q00973 [extracellular] → GM2 [Golgi apparatus] + UDP [Golgi apparatus]
   Genes: B4GALNT1

139. (No1) (HMR_8185No1)
   GM2 [Golgi apparatus] + UDP-galactose [Golgi apparatus] + 5.4616e-08 prot_O96024 [extracellular] → GM1 [Golgi apparatus] + UDP [Golgi apparatus]
   Genes: B3GALT4

140. (arm) (arm_HMR_8188)
   CMP-N-acetylneuraminate + GM1 → pmet_HMR_8188  (Golgi apparatus)
   Genes: ST3GAL1 or ST3GAL4 or ST3GAL2

141. (No1) (HMR_8188No1)
   8.6806e-06 prot_Q11201 [extracellular] + pmet_HMR_8188 [Golgi apparatus] → CMP [Golgi apparatus] + GD1a [Golgi apparatus]
   Genes: ST3GAL1

142. (No1) (HMR_8175No1)
   CMP-N-acetylneuraminate [Golgi apparatus] + GD1a [Golgi apparatus] + 0.00047081 prot_Q969X2 [extracellular] → CMP [Golgi apparatus] + GT1aalpha [Golgi apparatus] + H+ [Golgi apparatus]
   Genes: ST6GALNAC6

143. (No1) (HMR_8182No1)
   CMP-N-acetylneuraminate [Golgi apparatus] + GD1a [Golgi apparatus] + 0.00047081 prot_O15466 [extracellular] → CMP [Golgi apparatus] + GT1a [Golgi apparatus] + H+ [Golgi apparatus]
   Genes: ST8SIA5

144. (No2) (HMR_8188No2)
   0.00047081 prot_Q11206 [extracellular] + pmet_HMR_8188 [Golgi apparatus] → CMP [Golgi apparatus] + GD1a [Golgi apparatus]
   Genes: ST3GAL4

145. (No3) (HMR_8188No3)
   8.6806e-06 prot_Q16842 [extracellular] + pmet_HMR_8188 [Golgi apparatus] → CMP [Golgi apparatus] + GD1a [Golgi apparatus]
   Genes: ST3GAL2

146. (No1) (HMR_8201No1)
   alpha-GalNAc-globoside [lysosome] + H+ [lysosome] + UDP [lysosome] + 1.7042e-05 prot_P17050 [extracellular] → globoside [lysosome] + UDP-N-acetyl-D-galactosamine [lysosome]
   Genes: NAGA

147. (No1) (HMR_8206No1)
   D-galactosyl-N-acylsphingosine [Golgi apparatus] + PAPS [Golgi apparatus] + 0.0002572 prot_Q99999 [extracellular] → H+ [Golgi apparatus] + PAP [Golgi apparatus] + sulfatide galactocerebroside [Golgi apparatus]
   Genes: GAL3ST1

148. (No1) (HMR_8209No1)
   H2O [lysosome] + sulfatide galactocerebroside [lysosome] + 1.6534e-05 prot_P15289 [extracellular] → D-galactosyl-N-acylsphingosine [lysosome] + H+ [lysosome] + sulfate [lysosome]
   Genes: ARSA

149. (No1) (HMR_8210No1)
   D-galactosyl-N-acylsphingosine [lysosome] + H2O [lysosome] + 0.00018275 prot_P54803 [extracellular] → ceramide pool [lysosome] + galactose [lysosome]
   Genes: GALC

150. (No1) (HMR_8211No1)
   ceramide pool [lysosome] + H+ [lysosome] + H2O [lysosome] + 3.0466e-05 prot_Q13510 [extracellular] → fatty acid-LD-TG1 pool [lysosome] + sphingosine [lysosome]
   Genes: ASAH1

151. N-Acylsphingosine Amidohydrolase (No1) (ASAH1No1)
   ceramide pool [lysosome] + H2O [lysosome] + 3.0466e-05 prot_Q13510 [extracellular] → sphingosine [lysosome] + R Total [lysosome]
   Genes: ASAH1

152. (No1) (HMR_8217No1)
   digalactosylceramide [lysosome] + H2O [lysosome] + 2.7778e-11 prot_P06280 [extracellular] → D-galactosyl-N-acylsphingosine [lysosome] + galactose [lysosome]
   Genes: GLA

153. (No1) (HMR_8233No1)
   H2O [endoplasmic reticulum] + sphinganine-1-phosphate [endoplasmic reticulum] + 2.8607e-07 prot_Q9BX95 [extracellular] → Pi [endoplasmic reticulum] + sphinganine [endoplasmic reticulum]
   Genes: SGPP1

154. (No1) (HMR_8235No1)
   H2O [endoplasmic reticulum] + sphingosine-1-phosphate [endoplasmic reticulum] + 2.8607e-07 prot_Q9BX95 [extracellular] → Pi [endoplasmic reticulum] + sphingosine [endoplasmic reticulum]
   Genes: SGPP1

155. (No1) (HMR_8238No1)
   H2O [endoplasmic reticulum] + sphingosine-1-phosphate [endoplasmic reticulum] + 4.6529e-06 prot_O95470 [extracellular] → ethanolamine-phosphate [endoplasmic reticulum] + H+ [endoplasmic reticulum] + palmitate [endoplasmic reticulum]
   Genes: SGPL1

156. (No1) (HMR_8248No1)
   ceramide pool [endoplasmic reticulum] + UDP-glucose [endoplasmic reticulum] + 0.10322 prot_Q16739 [extracellular] → glucosylceramide pool [endoplasmic reticulum] + H+ [endoplasmic reticulum] + UDP [endoplasmic reticulum]
   Genes: UGCG

157. (arm) (arm_HMR_0765)
   glucosylceramide pool + UDP-galactose → pmet_HMR_0765  (endoplasmic reticulum)
   Genes: GLT8D1 or B4GALT7 or PIGV or PIGB or POMGNT1 or B4GALT1 or UGGT2 or GALNT7 or B4GALT2 or PIGZ or B4GALT4 or STT3A or UGGT1 or PIGM or OGT or GBGT1 or B3GNT7 or B4GALT5 or B4GALT3 or B3GALNT2 or POGLUT1 or STT3B or MGAT5B or B3GNT2 or POFUT3 or QTGAL or B3GNT4 or B3GNT5 or B3GNT8 or B3GNT3 or B3GALT5 or B3GLCT or ENSG00000189366 or FUT4 or POFUT4 or B3GNT9

158. (No1) (HMR_0765No1)
   pmet_HMR_0765 [endoplasmic reticulum] + 5.4616e-08 prot_Q68CQ7 [extracellular] → H+ [endoplasmic reticulum] + LacCer pool [endoplasmic reticulum] + UDP [endoplasmic reticulum]
   Genes: GLT8D1

159. (No2) (HMR_0765No2)
   pmet_HMR_0765 [endoplasmic reticulum] + 5.4616e-08 prot_Q9UBV7 [extracellular] → H+ [endoplasmic reticulum] + LacCer pool [endoplasmic reticulum] + UDP [endoplasmic reticulum]
   Genes: B4GALT7

160. (No3) (HMR_0765No3)
   pmet_HMR_0765 [endoplasmic reticulum] + 5.4616e-08 prot_Q9NUD9 [extracellular] → H+ [endoplasmic reticulum] + LacCer pool [endoplasmic reticulum] + UDP [endoplasmic reticulum]
   Genes: PIGV

161. (No4) (HMR_0765No4)
   pmet_HMR_0765 [endoplasmic reticulum] + 5.4616e-08 prot_Q92521 [extracellular] → H+ [endoplasmic reticulum] + LacCer pool [endoplasmic reticulum] + UDP [endoplasmic reticulum]
   Genes: PIGB

162. (No5) (HMR_0765No5)
   pmet_HMR_0765 [endoplasmic reticulum] + 5.4616e-08 prot_Q8WZA1 [extracellular] → H+ [endoplasmic reticulum] + LacCer pool [endoplasmic reticulum] + UDP [endoplasmic reticulum]
   Genes: POMGNT1

163. (No6) (HMR_0765No6)
   5.4616e-08 prot_P15291 [extracellular] + pmet_HMR_0765 [endoplasmic reticulum] → H+ [endoplasmic reticulum] + LacCer pool [endoplasmic reticulum] + UDP [endoplasmic reticulum]
   Genes: B4GALT1

164. (No7) (HMR_0765No7)
   pmet_HMR_0765 [endoplasmic reticulum] + 5.4616e-08 prot_Q9NYU1 [extracellular] → H+ [endoplasmic reticulum] + LacCer pool [endoplasmic reticulum] + UDP [endoplasmic reticulum]
   Genes: UGGT2

165. (No8) (HMR_0765No8)
   5.4616e-08 prot_Q86SF2 [extracellular] + pmet_HMR_0765 [endoplasmic reticulum] → H+ [endoplasmic reticulum] + LacCer pool [endoplasmic reticulum] + UDP [endoplasmic reticulum]
   Genes: GALNT7

166. (No9) (HMR_0765No9)
   5.4616e-08 prot_O60909 [extracellular] + pmet_HMR_0765 [endoplasmic reticulum] → H+ [endoplasmic reticulum] + LacCer pool [endoplasmic reticulum] + UDP [endoplasmic reticulum]
   Genes: B4GALT2

167. (No10) (HMR_0765No10)
   pmet_HMR_0765 [endoplasmic reticulum] + 5.4616e-08 prot_Q86VD9 [extracellular] → H+ [endoplasmic reticulum] + LacCer pool [endoplasmic reticulum] + UDP [endoplasmic reticulum]
   Genes: PIGZ

168. (No11) (HMR_0765No11)
   pmet_HMR_0765 [endoplasmic reticulum] + 7.716e-05 prot_O60513 [extracellular] → H+ [endoplasmic reticulum] + LacCer pool [endoplasmic reticulum] + UDP [endoplasmic reticulum]
   Genes: B4GALT4

169. (No12) (HMR_0765No12)
   0.024172 prot_P46977 [extracellular] + pmet_HMR_0765 [endoplasmic reticulum] → H+ [endoplasmic reticulum] + LacCer pool [endoplasmic reticulum] + UDP [endoplasmic reticulum]
   Genes: STT3A

170. (No13) (HMR_0765No13)
   pmet_HMR_0765 [endoplasmic reticulum] + 5.4616e-08 prot_Q9NYU2 [extracellular] → H+ [endoplasmic reticulum] + LacCer pool [endoplasmic reticulum] + UDP [endoplasmic reticulum]
   Genes: UGGT1

171. (No14) (HMR_0765No14)
   pmet_HMR_0765 [endoplasmic reticulum] + 5.4616e-08 prot_Q9H3S5 [extracellular] → H+ [endoplasmic reticulum] + LacCer pool [endoplasmic reticulum] + UDP [endoplasmic reticulum]
   Genes: PIGM

172. (No15) (HMR_0765No15)
   pmet_HMR_0765 [endoplasmic reticulum] + 0.00011201 prot_O15294 [extracellular] → H+ [endoplasmic reticulum] + LacCer pool [endoplasmic reticulum] + UDP [endoplasmic reticulum]
   Genes: OGT

173. (No16) (HMR_0765No16)
   pmet_HMR_0765 [endoplasmic reticulum] + 5.4616e-08 prot_Q8N5D6 [extracellular] → H+ [endoplasmic reticulum] + LacCer pool [endoplasmic reticulum] + UDP [endoplasmic reticulum]
   Genes: GBGT1

174. (No17) (HMR_0765No17)
   pmet_HMR_0765 [endoplasmic reticulum] + 5.4616e-08 prot_Q8NFL0 [extracellular] → H+ [endoplasmic reticulum] + LacCer pool [endoplasmic reticulum] + UDP [endoplasmic reticulum]
   Genes: B3GNT7

175. (No18) (HMR_0765No18)
   5.4616e-08 prot_O43286 [extracellular] + pmet_HMR_0765 [endoplasmic reticulum] → H+ [endoplasmic reticulum] + LacCer pool [endoplasmic reticulum] + UDP [endoplasmic reticulum]
   Genes: B4GALT5

176. (No19) (HMR_0765No19)
   5.4616e-08 prot_O60512 [extracellular] + pmet_HMR_0765 [endoplasmic reticulum] → H+ [endoplasmic reticulum] + LacCer pool [endoplasmic reticulum] + UDP [endoplasmic reticulum]
   Genes: B4GALT3

177. (No20) (HMR_0765No20)
   pmet_HMR_0765 [endoplasmic reticulum] + 5.4616e-08 prot_Q8NCR0 [extracellular] → H+ [endoplasmic reticulum] + LacCer pool [endoplasmic reticulum] + UDP [endoplasmic reticulum]
   Genes: B3GALNT2

178. (No21) (HMR_0765No21)
   pmet_HMR_0765 [endoplasmic reticulum] + 0.0076523 prot_Q8NBL1 [extracellular] → H+ [endoplasmic reticulum] + LacCer pool [endoplasmic reticulum] + UDP [endoplasmic reticulum]
   Genes: POGLUT1

179. (No22) (HMR_0765No22)
   0.024172 prot_Q8TCJ2 [extracellular] + pmet_HMR_0765 [endoplasmic reticulum] → H+ [endoplasmic reticulum] + LacCer pool [endoplasmic reticulum] + UDP [endoplasmic reticulum]
   Genes: STT3B

180. (No23) (HMR_0765No23)
   pmet_HMR_0765 [endoplasmic reticulum] + 1.3774e-06 prot_Q3V5L5 [extracellular] → H+ [endoplasmic reticulum] + LacCer pool [endoplasmic reticulum] + UDP [endoplasmic reticulum]
   Genes: MGAT5B

181. (No24) (HMR_0765No24)
   pmet_HMR_0765 [endoplasmic reticulum] + 0.0015694 prot_Q9NY97 [extracellular] → H+ [endoplasmic reticulum] + LacCer pool [endoplasmic reticulum] + UDP [endoplasmic reticulum]
   Genes: B3GNT2

182. (No25) (HMR_0765No25)
   pmet_HMR_0765 [endoplasmic reticulum] + 5.4616e-08 prot_Q6P4F1 [extracellular] → H+ [endoplasmic reticulum] + LacCer pool [endoplasmic reticulum] + UDP [endoplasmic reticulum]
   Genes: POFUT3

183. (No26) (HMR_0765No26)
   pmet_HMR_0765 [endoplasmic reticulum] + 5.4616e-08 prot_Q67FW5 [extracellular] → H+ [endoplasmic reticulum] + LacCer pool [endoplasmic reticulum] + UDP [endoplasmic reticulum]
   Genes: QTGAL

184. (No27) (HMR_0765No27)
   pmet_HMR_0765 [endoplasmic reticulum] + 0.0015694 prot_Q9C0J1 [extracellular] → H+ [endoplasmic reticulum] + LacCer pool [endoplasmic reticulum] + UDP [endoplasmic reticulum]
   Genes: B3GNT4

185. (No28) (HMR_0765No28)
   pmet_HMR_0765 [endoplasmic reticulum] + 5.4616e-08 prot_Q9BYG0 [extracellular] → H+ [endoplasmic reticulum] + LacCer pool [endoplasmic reticulum] + UDP [endoplasmic reticulum]
   Genes: B3GNT5

186. (No29) (HMR_0765No29)
   pmet_HMR_0765 [endoplasmic reticulum] + 5.4616e-08 prot_Q7Z7M8 [extracellular] → H+ [endoplasmic reticulum] + LacCer pool [endoplasmic reticulum] + UDP [endoplasmic reticulum]
   Genes: B3GNT8

187. (No30) (HMR_0765No30)
   pmet_HMR_0765 [endoplasmic reticulum] + 0.0015694 prot_Q9Y2A9 [extracellular] → H+ [endoplasmic reticulum] + LacCer pool [endoplasmic reticulum] + UDP [endoplasmic reticulum]
   Genes: B3GNT3

188. (No31) (HMR_0765No31)
   pmet_HMR_0765 [endoplasmic reticulum] + 5.4616e-08 prot_Q9Y2C3 [extracellular] → H+ [endoplasmic reticulum] + LacCer pool [endoplasmic reticulum] + UDP [endoplasmic reticulum]
   Genes: B3GALT5

189. (No32) (HMR_0765No32)
   pmet_HMR_0765 [endoplasmic reticulum] + 5.4616e-08 prot_Q6Y288 [extracellular] → H+ [endoplasmic reticulum] + LacCer pool [endoplasmic reticulum] + UDP [endoplasmic reticulum]
   Genes: B3GLCT

190. (No33) (HMR_0765No33)
   pmet_HMR_0765 [endoplasmic reticulum] + 5.4616e-08 prot_Q6GMV1 [extracellular] → H+ [endoplasmic reticulum] + LacCer pool [endoplasmic reticulum] + UDP [endoplasmic reticulum]
   Genes: ENSG00000189366

191. (No34) (HMR_0765No34)
   pmet_HMR_0765 [endoplasmic reticulum] + 5.4616e-08 prot_P22083 [extracellular] → H+ [endoplasmic reticulum] + LacCer pool [endoplasmic reticulum] + UDP [endoplasmic reticulum]
   Genes: FUT4

192. (No35) (HMR_0765No35)
   pmet_HMR_0765 [endoplasmic reticulum] + 5.4616e-08 prot_Q495W5 [extracellular] → H+ [endoplasmic reticulum] + LacCer pool [endoplasmic reticulum] + UDP [endoplasmic reticulum]
   Genes: POFUT4

193. (No36) (HMR_0765No36)
   pmet_HMR_0765 [endoplasmic reticulum] + 5.4616e-08 prot_Q6UX72 [extracellular] → H+ [endoplasmic reticulum] + LacCer pool [endoplasmic reticulum] + UDP [endoplasmic reticulum]
   Genes: B3GNT9

194. Beta-1, 4 N-Acetylgalactosaminyltransferase (No1) (GALGT1No1)
   UDP-N-acetyl-D-galactosamine [Golgi apparatus] + Galactosyl Glucosyl Ceramide [Golgi apparatus] + 3.0418e-08 prot_Q00973 [extracellular] → GA2 [Golgi apparatus] + H+ [Golgi apparatus] + UDP [Golgi apparatus]
   Genes: B4GALNT1

195. Alkaline Ceramidase 1 (Acer1) Or Alkaline Ceramidase 3 (Acer3) (No1) (ACER11rNo1)
   ceramide pool [endoplasmic reticulum] + H2O [endoplasmic reticulum] + 1.6614e-07 prot_Q9NUN7 [extracellular] → sphingosine [endoplasmic reticulum] + R Total [endoplasmic reticulum]
   Genes: ACER3

196. Alkaline Ceramidase 2 (Acer2) Or Alkaline Ceramidase 3 (Acer3) (No1) (ACER22gNo1)
   H2O [Golgi apparatus] + dihydroceramide pool [Golgi apparatus] + 1.6614e-07 prot_Q9NUN7 [extracellular] → R Total [Golgi apparatus] + sphinganine [Golgi apparatus]
   Genes: ACER3

197. Beta-Galactosidase, Lysosomal (arm) (arm_BGAL1l)
   H2O + Ganglioside Gm1 → pmet_BGAL1l  (lysosome)
   Genes: CTSA or GALNS or GLB1 or GM2A or PSAP or NEU1

198. Beta-Galactosidase, Lysosomal (No1) (BGAL1lNo1)
   1.5632e-07 prot_P10619 [extracellular] + pmet_BGAL1l [lysosome] → galactose [lysosome] + N-Acetyl-Beta-D-Galactosaminyl-(1->4)-[Alpha-N-Acetylneuraminosyl-(2->3)]-Beta-D-Galactosyl-Beta-D-Glucosyl-(1<->1)-Ceramide Anion [lysosome]
   Genes: CTSA

199. Hexosaminidase A, Lysosomal (No1) (HEXA1lNo1)
   H2O [lysosome] + N-Acetyl-Beta-D-Galactosaminyl-(1->4)-[Alpha-N-Acetylneuraminosyl-(2->3)]-Beta-D-Galactosyl-Beta-D-Glucosyl-(1<->1)-Ceramide Anion [lysosome] + 2.0032e-07 prot_P07686 [extracellular] + 2.0032e-07 prot_P06865 [extracellular] + 2.0032e-07 prot_P17900 [extracellular] → GM3 [lysosome] + N-acetylgalactosamine [lysosome]
   Genes: HEXB and GM2A and HEXA

200. Sialidase, Lysosomal (Neu1) (No1) (NEU11lNo1)
   GM3 [lysosome] + H2O [lysosome] + 1.5632e-07 prot_P16278 [extracellular] + 1.5632e-07 prot_P10619 [extracellular] + 1.5632e-07 prot_Q99519 [extracellular] + 1.5632e-07 prot_P34059 [extracellular] → N-acetylneuraminate [lysosome] + Galactosyl Glucosyl Ceramide [lysosome]
   Genes: CTSA and GALNS and GLB1 and NEU1

201. Beta-Galactosidase, Lysosomal (No2) (BGAL1lNo2)
   5.1824e-05 prot_P34059 [extracellular] + pmet_BGAL1l [lysosome] → galactose [lysosome] + N-Acetyl-Beta-D-Galactosaminyl-(1->4)-[Alpha-N-Acetylneuraminosyl-(2->3)]-Beta-D-Galactosyl-Beta-D-Glucosyl-(1<->1)-Ceramide Anion [lysosome]
   Genes: GALNS

202. Beta-Galactosidase, Lysosomal (No3) (BGAL1lNo3)
   1.9069e-06 prot_P16278 [extracellular] + pmet_BGAL1l [lysosome] → galactose [lysosome] + N-Acetyl-Beta-D-Galactosaminyl-(1->4)-[Alpha-N-Acetylneuraminosyl-(2->3)]-Beta-D-Galactosyl-Beta-D-Glucosyl-(1<->1)-Ceramide Anion [lysosome]
   Genes: GLB1

203. Beta-Galactosidase, Lysosomal (No4) (BGAL1lNo4)
   pmet_BGAL1l [lysosome] + 1.5632e-07 prot_P17900 [extracellular] → galactose [lysosome] + N-Acetyl-Beta-D-Galactosaminyl-(1->4)-[Alpha-N-Acetylneuraminosyl-(2->3)]-Beta-D-Galactosyl-Beta-D-Glucosyl-(1<->1)-Ceramide Anion [lysosome]
   Genes: GM2A

204. Beta-Galactosidase, Lysosomal (No5) (BGAL1lNo5)
   pmet_BGAL1l [lysosome] + 1.5632e-07 prot_P07602 [extracellular] → galactose [lysosome] + N-Acetyl-Beta-D-Galactosaminyl-(1->4)-[Alpha-N-Acetylneuraminosyl-(2->3)]-Beta-D-Galactosyl-Beta-D-Glucosyl-(1<->1)-Ceramide Anion [lysosome]
   Genes: PSAP

205. Beta-Galactosidase, Lysosomal (No6) (BGAL1lNo6)
   1.2077e-05 prot_Q99519 [extracellular] + pmet_BGAL1l [lysosome] → galactose [lysosome] + N-Acetyl-Beta-D-Galactosaminyl-(1->4)-[Alpha-N-Acetylneuraminosyl-(2->3)]-Beta-D-Galactosyl-Beta-D-Glucosyl-(1<->1)-Ceramide Anion [lysosome]
   Genes: NEU1

206. Beta-Galactosidase, Lysosomal (arm) (arm_BGAL2l)
   H2O + GA1 → pmet_BGAL2l  (lysosome)
   Genes: CTSA or GALNS or GLB1 or GM2A or PSAP or NEU1

207. Beta-Galactosidase, Lysosomal (No1) (BGAL2lNo1)
   1.5632e-07 prot_P10619 [extracellular] + pmet_BGAL2l [lysosome] → galactose [lysosome] + GA2 [lysosome]
   Genes: CTSA

208. Hexosaminidase A;Lysosomal Or Hexosaminidase B;Lysosomal (arm) (arm_HEXAHBl)
   H2O + GA2 → pmet_HEXAHBl  (lysosome)
   Genes: (HEXB and GM2A and HEXA) or (HEXB and GM2A)

209. Hexosaminidase A;Lysosomal Or Hexosaminidase B;Lysosomal (No1) (HEXAHBlNo1)
   2.0032e-07 prot_P07686 [extracellular] + 2.0032e-07 prot_P06865 [extracellular] + 2.0032e-07 prot_P17900 [extracellular] + pmet_HEXAHBl [lysosome] → N-acetylgalactosamine [lysosome] + Galactosyl Glucosyl Ceramide [lysosome]
   Genes: HEXB and GM2A and HEXA

210. Hexosaminidase A;Lysosomal Or Hexosaminidase B;Lysosomal (No2) (HEXAHBlNo2)
   2.0032e-07 prot_P07686 [extracellular] + 2.0032e-07 prot_P17900 [extracellular] + pmet_HEXAHBl [lysosome] → N-acetylgalactosamine [lysosome] + Galactosyl Glucosyl Ceramide [lysosome]
   Genes: HEXB and GM2A

211. Beta-Galactosidase, Lysosomal (No2) (BGAL2lNo2)
   5.1824e-05 prot_P34059 [extracellular] + pmet_BGAL2l [lysosome] → galactose [lysosome] + GA2 [lysosome]
   Genes: GALNS

212. Beta-Galactosidase, Lysosomal (No3) (BGAL2lNo3)
   1.9069e-06 prot_P16278 [extracellular] + pmet_BGAL2l [lysosome] → galactose [lysosome] + GA2 [lysosome]
   Genes: GLB1

213. Beta-Galactosidase, Lysosomal (No4) (BGAL2lNo4)
   1.5632e-07 prot_P17900 [extracellular] + pmet_BGAL2l [lysosome] → galactose [lysosome] + GA2 [lysosome]
   Genes: GM2A

214. Beta-Galactosidase, Lysosomal (No5) (BGAL2lNo5)
   1.5632e-07 prot_P07602 [extracellular] + pmet_BGAL2l [lysosome] → galactose [lysosome] + GA2 [lysosome]
   Genes: PSAP

215. Beta-Galactosidase, Lysosomal (No6) (BGAL2lNo6)
   1.2077e-05 prot_Q99519 [extracellular] + pmet_BGAL2l [lysosome] → galactose [lysosome] + GA2 [lysosome]
   Genes: NEU1

216. Beta-Galactosidase, Lysosomal (No1) (BGAL3lNo1)
   H2O [lysosome] + GD1b [lysosome] + 1.9069e-06 prot_P16278 [extracellular] → galactose [lysosome] + GD2 [lysosome]
   Genes: GLB1

217. Hexosaminidase A, Lysosomal (No1) (HEXA2lNo1)
   H2O [lysosome] + GD2 [lysosome] + 2.0032e-07 prot_P07686 [extracellular] + 2.0032e-07 prot_P06865 [extracellular] → N-acetylgalactosamine [lysosome] + GD3 [lysosome]
   Genes: HEXB and HEXA

218. Alpha-Galactosidase, Lysosomal (No1) (GLA2lNo1)
   globotriaosylceramide [lysosome] + H2O [lysosome] + 2.7778e-11 prot_P06280 [extracellular] + 2.7778e-11 prot_P07602 [extracellular] → galactose [lysosome] + Galactosyl Glucosyl Ceramide [lysosome]
   Genes: GLA and PSAP

219. Sialidase, Plasma Membrane (Neu3) (No1) (NEU32eNo1)
   H2O + GD1a + 1.2077e-05 prot_Q9UQ49 → N-acetylneuraminate + Ganglioside Gm1  (extracellular)
   Genes: NEU3

220. Sialidase, Plasma Membrane (Neu3) (No1) (NEU35eNo1)
   H2O + GD3 + 1.2077e-05 prot_Q9UQ49 → N-acetylneuraminate + GM3  (extracellular)
   Genes: NEU3

221. Sialidase, Plasma Membrane (Neu3) (No1) (NEU31eNo1)
   H2O + GM3 + 1.2077e-05 prot_Q9UQ49 → N-acetylneuraminate + Galactosyl Glucosyl Ceramide  (extracellular)
   Genes: NEU3

222. Beta-Galactosidase, Plasma Membrane (No1) (BGAL1eNo1)
   H2O + Galactosyl Glucosyl Ceramide + 1.9069e-06 prot_P16278 → galactose + glucosylceramide pool  (extracellular)
   Genes: GLB1

223. (arm) (arm_HMR_0766)
   galactose + glucosylceramide pool → pmet_HMR_0766  (extracellular)
   Genes: GLB1L or GLB1

224. (No1) (HMR_0766No1)
   pmet_HMR_0766 + 6.2704e-07 prot_Q6UWU2 → H2O + LacCer pool  (extracellular)
   Genes: GLB1L

225. (No2) (HMR_0766No2)
   1.9069e-06 prot_P16278 + pmet_HMR_0766 → H2O + LacCer pool  (extracellular)
   Genes: GLB1

226. Beta-Glucosidase, Plasma Membrane (Gba2) (No1) (GBA2eNo1)
   glucosylceramide pool + H2O + 7.9365e-06 prot_Q9HCG7 → glucose + ceramide pool  (extracellular)
   Genes: GBA2

227. Sphingomyelin Synthase 2 (No1) (SMS21eNo1)
   PC-LD pool + ceramide pool + 0.00017921 prot_Q8NHU3 → 1,2-diacylglycerol-LD-TAG pool + SM pool  (extracellular)
   Genes: SGMS2

228. Sialidase, Plasma Membrane (Neu3) (No1) (NEU36eNo1)
   GQ1b + H2O + 1.2077e-05 prot_Q9UQ49 → N-acetylneuraminate + GT1b  (extracellular)
   Genes: NEU3

229. Sialidase, Plasma Membrane (Neu3) (No1) (NEU34eNo1)
   H2O + GT1b + 1.2077e-05 prot_Q9UQ49 → N-acetylneuraminate + GD1b  (extracellular)
   Genes: NEU3

230. Sialidase, Plasma Membrane (Neu3) (No1) (NEU33eNo1)
   H2O + GD1b + 1.2077e-05 prot_Q9UQ49 → N-acetylneuraminate + Ganglioside Gm1  (extracellular)
   Genes: NEU3

231. Sialidase, Plasma Membrane (Neu3) (No1) (NEU37eNo1)
   H2O + GD2 + 1.2077e-05 prot_Q9UQ49 → N-acetylneuraminate + N-Acetyl-Beta-D-Galactosaminyl-(1->4)-[Alpha-N-Acetylneuraminosyl-(2->3)]-Beta-D-Galactosyl-Beta-D-Glucosyl-(1<->1)-Ceramide Anion  (extracellular)
   Genes: NEU3

232. Hexosaminidase A, Plasma Membrane (No1) (HEXA3eNo1)
   H2O + N-Acetyl-Beta-D-Galactosaminyl-(1->4)-[Alpha-N-Acetylneuraminosyl-(2->3)]-Beta-D-Galactosyl-Beta-D-Glucosyl-(1<->1)-Ceramide Anion + 2.0032e-07 prot_P07686 + 2.0032e-07 prot_P06865 + 2.0032e-07 prot_P17900 → N-acetylgalactosamine + GM3  (extracellular)
   Genes: HEXB and GM2A and HEXA

233. Sialidase, Plasma Membrane (Neu3) (No1) (NEU39eNo1)
   H2O + GM1b + 1.2077e-05 prot_Q9UQ49 → N-acetylneuraminate + GA1  (extracellular)
   Genes: NEU3